One subsystem of 1693.0 (lanl/friendlyNets), a genome-scale metabolic model of Bifidobacterium minimum: 11 reactions and 14 genes.
The model file names no subsystems; reactions are grouped by the subsystem or pathway that their identifiers have in BiGG, VMH, KEGG or MetaCyc, so a group may be only a fragment of its pathway.

1. D-Glyceraldehyde-3-phosphate:NAD+ oxidoreductase(phosphorylating), EC 1.2.1.12, 1.2.1.59
   NAD + Phosphate + Glyceraldehyde3-phosphate ⇌ 1,3-Bisphospho-D-glycerate + NADH + H+  (cytosol)
   Genes: KFI73119.1

2. ATP:3-phospho-D-glycerate 1-phosphotransferase, EC 2.7.2.3
   3-Phosphoglycerate + ATP ⇌ ADP + 1,3-Bisphospho-D-glycerate  (cytosol)
   Genes: KFI72654.1

3. beta-D-Glucose 6-phosphate ketol-isomerase, EC 5.3.1.9
   beta-D-Glucose 6-phosphate ⇌ D-fructose-6-phosphate  (cytosol)
   Genes: KFI73636.1

4. (S)-Lactate:NAD+ oxidoreductase, EC 1.1.1.27
   NAD + L-Lactate ⇌ NADH + Pyruvate + H+  (cytosol)
   Genes: KFI73076.1

5. ATP:pyruvate 2-O-phosphotransferase, EC 2.7.1.40
   ATP + Pyruvate → ADP + Phosphoenolpyruvate + H+  (cytosol)
   Genes: KFI73300.1

6. 2-phospho-D-glycerate hydro-lyase (phosphoenolpyruvate-forming), EC 4.2.1.11
   2-Phospho-D-glycerate ⇌ H2O + Phosphoenolpyruvate  (cytosol)
   Genes: KFI73263.1

7. pyruvate:thiamin diphosphate acetaldehydetransferase (decarboxylating), EC 1.2.4.1, 2.2.1.6, 4.1.1.1
   Pyruvate + TPP + H+ → 2-Hydroxyethyl-ThPP + CO2  (cytosol)
   Genes: KFI73620.1 and KFI73621.1

8. D-glyceraldehyde-3-phosphate aldose-ketose-isomerase, EC 5.3.1.1
   Glyceraldehyde3-phosphate ⇌ Glycerone-phosphate  (cytosol)
   Genes: KFI72653.1

9. 2-Phospho-D-glycerate 2,3-phosphomutase, EC 5.4.2.1, 5.4.2.11, 5.4.2.12
   2-Phospho-D-glycerate ⇌ 3-Phosphoglycerate  (cytosol)
   Genes: KFI72287.1

10. Ethanol:NAD+ oxidoreductase, EC 1.1.1.1, 1.1.1.71
   Ethanol + NAD ⇌ NADH + H+ + Acetaldehyde  (cytosol)
   Genes: KFI72224.1 or KFI72225.1

11. alpha-D-Glucose 1-phosphate 1,6-phosphomutase, EC 5.4.2.2, 5.4.2.5
   Glucose-1-phosphate ⇌ D-glucose-6-phosphate  (cytosol)
   Genes: KFI72268.1 or KFI73283.1

Subsystem: Glycolysis / Gluconeogenesis